2-oxoglutarate decarboxylation to succinyl-CoA in Phaeodactylum tricornutum
Subsystem of 16bestgem Phaeodactylum tricornutum, a genome-scale metabolic model of Phaeodactylum tricornutum. It holds 3 reactions and 7 genes.

1. 2-oxoglutarate dehydrogenase E1 component
   2-oxoglutarate + a [2-oxoglutarate dehydrogenase E2 protein] N6-lipoyl-L-lysine + H+ -> a [2-oxoglutarate dehydrogenase E2 protein] N6-S-succinyldihydrolipoyl-L-lysine + CO2  (cytosol)
   Genes: (PHATRDRAFT_26432) or (PHATRDRAFT_29016) or (PHATRDRAFT_33756) or (PHATRDRAFT_40430)

2. dihydrolipoamide transferase
   CoA + a [2-oxoglutarate dehydrogenase E2 protein] N6-S-succinyldihydrolipoyl-L-lysine -> succinyl-CoA + a [2-oxoglutarate dehydrogenase E2 protein] N6-dihydrolipoyl-L-lysine  (cytosol)
   Genes: (PHATRDRAFT_40430) or (PHATRDRAFT_45557) or (PHATRDRAFT_31840)

3. lipoamide dehydrogenase
   a [2-oxoglutarate dehydrogenase E2 protein] N6-dihydrolipoyl-L-lysine + NAD+ -> a [2-oxoglutarate dehydrogenase E2 protein] N6-lipoyl-L-lysine + NADH + H+  (cytosol)
   Genes: (PHATRDRAFT_30113) or (PHATRDRAFT_26432)

Genes: PHATRDRAFT_26432, PHATRDRAFT_29016, PHATRDRAFT_33756, PHATRDRAFT_40430, PHATRDRAFT_30113, PHATRDRAFT_45557, PHATRDRAFT_31840